Unassigned in Staphylococcus aureus M0823
Subsystem of AGORA2 Staphylococcus aureus M0823, a genome-scale metabolic model of Staphylococcus aureus M0823, version 2.01. It holds 5 reactions and 4 genes.

1. Propanoate:CoA ligase (AMP-forming) irreversible (r0318i)
   ATP + H+ + Propionate => Propinol adenylate + Diphosphate  (cytosol)
   Genes: U3K_RS13035

2. Propinol Adenylate:Coa Ligase (AMP-Forming) Ec:6.2.1.17 Ec:6.2.1.1 (r0220)
   Propinol adenylate + CoA <=> AMP + H+ + Propanoyl-CoA  (cytosol)
   Genes: U3K_RS13035
   MetaNetX MNXR5630

3. ATP:(R)-Glycerate 3-Phosphotransferase Ec:2.7.1.31 (r0339)
   ATP + D-glycerate => 3-Phospho-D-glycerate + ADP + H+  (cytosol)
   Genes: U3K_RS07640 or U3K_RS16625
   MetaNetX MNXR2756

4. Isocitrate:NADP+ Oxidoreductase (Decarboxylating) Ec:1.1.1.42 (r0422)
   Isocitrate + NADP+ <=> oxalatosuccinate(3-) + H+ + NADPH  (cytosol)
   Genes: U3K_RS12845
   KEGG R01899; MetaNetX MNXR105340

5. Oxalosuccinate:NADP+ Oxidoreductase (Decarboxylating) Ec:1.1.1.42 (r0082)
   oxalatosuccinate(3-) + H+ => 2-Oxoglutarate + CO2  (cytosol)
   Genes: U3K_RS12845
   KEGG R00268; MetaNetX MNXR105305